Nitrogen cycle - Proteus terrae subsp. cibarius
KEGG pathway pcib01310
Organism: Proteus terrae subsp. cibarius (Prokaryotes > Bacteria > Enterobacteria > Proteus)
Genes are placed on KEGG's reference pathway by orthology. The organism may not use every step.
Class: Pathway map

[Dissimilatory nitrate reduction, nitrate => ammonia (module M00530, complete in this genome)]
1. Nitrate => Nitrite. Nitrite + Acceptor + H2O <=> Nitrate + Reduced acceptor (R00798, EC 1.7.99.-). Catalysed by nitrate reductase / nitrite oxidoreductase, alpha subunit: F9282_02035; nitrate reductase / nitrite oxidoreductase, beta subunit: narH (F9282_02040); nitrate reductase gamma subunit: narI (F9282_02050). Alternatively: Nitrate + Hydroquinone <=> Nitrite + Quinone + H2O (R09497, EC 1.7.5.1). Catalysed by nitrate reductase / nitrite oxidoreductase, alpha subunit: F9282_02035; nitrate reductase / nitrite oxidoreductase, beta subunit: narH; nitrate reductase gamma subunit: narI.
2. Nitrite => Ammonia. Ammonia + 3 NAD+ + 2 H2O <=> Nitrite + 3 NADH + 3 H+ (R00787, EC 1.7.1.15). Catalysed by nitrite reductase (NADH) large subunit: F9282_10620; nitrite reductase (NADH) small subunit: nirD (F9282_10615).

[Modules complete in this genome]
* Dissimilatory nitrate reduction, nitrate => ammonia (M00530)
